blankName (SysBioChalmers/Yarrowia_Multifactor): Transport, vacuolar membrane
Organism: Yarrowia lipolytica CLIB122
14 reactions.

reaction | equation | compartment | EC | gene rule | PMID
3648: H2O transport, cytoplasm-vacuolar membrane | H2O [cytoplasm] → H2O [vacuolar membrane] | several | - | - | -
3648_REV: H2O transport, cytoplasm-vacuolar membrane (reversible) | H2O [vacuolar membrane] → H2O [cytoplasm] | several | - | - | -
3649: phosphate transport, cytoplasm-vacuolar membrane | phosphate [cytoplasm] → phosphate [vacuolar membrane] | several | - | - | -
3649_REV: phosphate transport, cytoplasm-vacuolar membrane (reversible) | phosphate [vacuolar membrane] → phosphate [cytoplasm] | several | - | - | -
3651: ATP transport, cytoplasm-vacuolar membrane | ATP [cytoplasm] → ATP [vacuolar membrane] | several | - | - | -
3651_REV: ATP transport, cytoplasm-vacuolar membrane (reversible) | ATP [vacuolar membrane] → ATP [cytoplasm] | several | - | - | -
3652: ADP transport, cytoplasm-vacuolar membrane | ADP [cytoplasm] → ADP [vacuolar membrane] | several | - | - | -
3652_REV: ADP transport, cytoplasm-vacuolar membrane (reversible) | ADP [vacuolar membrane] → ADP [cytoplasm] | several | - | - | -
3653: carbon dioxide transport, cytoplasm-vacuolar membrane | carbon dioxide [cytoplasm] → carbon dioxide [vacuolar membrane] | several | - | - | -
3653_REV: carbon dioxide transport, cytoplasm-vacuolar membrane (reversible) | carbon dioxide [vacuolar membrane] → carbon dioxide [cytoplasm] | several | - | - | -
3650: H+ transport, cytoplasm-vacuolar membrane | H+_p+1 [cytoplasm] → H+_p+1 [vacuolar membrane] | several | - | - | -
3650_REV: H+ transport, cytoplasm-vacuolar membrane (reversible) | H+_p+1 [vacuolar membrane] → H+_p+1 [cytoplasm] | several | - | - | -
3654g: 1-phosphatidyl-1D-myo-inositol 3,5-bisphosphate transport, vacuolar membrane-cytoplasm | 1-phosphatidyl-1D-myo-inositol 3,5-bisphosphate [vacuolar membrane] → 1-phosphatidyl-1D-myo-inositol 3,5-bisphosphate [cytoplasm] | several | - | - | -
3654g_REV: 1-phosphatidyl-1D-myo-inositol 3,5-bisphosphate transport, vacuolar membrane-cytoplasm (reversible) | 1-phosphatidyl-1D-myo-inositol 3,5-bisphosphate [cytoplasm] → 1-phosphatidyl-1D-myo-inositol 3,5-bisphosphate [vacuolar membrane] | several | - | - | -